Path2Models BMID000000141660: Biosynthesis of unsaturated fatty acids
Organism: Staphylococcus aureus (strain COL)
6 reactions and 6 genes.
The model assigns no subsystems; reactions are grouped by the KEGG pathway of their KEGG reaction, so a group may be only a fragment of its pathway. Arrows are two-way because the pipeline did not curate directions.

1. R07765 (MNXR1839_i), EC 1.3.1.93
   H(+) + NADH(2-) + (2E)-Octadecenoyl-[acp] <=> Octadecanoyl-[acyl-carrier protein] + NAD(+)  (intracellular)
   Genes: SACOL1016
   KEGG R07765

2. R07764 (MNXR148_i), EC 4.2.1.134
   H2O + (2E)-Octadecenoyl-[acp] <=> 3-Hydroxyoctadecanoyl-[acp]  (intracellular)
   Genes: SACOL2091
   KEGG R07764

3. R07763 (MNXR192_i), EC 1.1.1.100
   H(+) + 3-Oxostearoyl-[acp] + NADPH <=> 3-Hydroxyoctadecanoyl-[acp] + NADP(+)  (intracellular)
   Genes: SACOL1245 or SACOL1299
   KEGG R07763

4. R07759 (MNXR60504_i), EC 1.1.1.-, 1.1.1.211, 1.1.1.330
   H(+) + 3-oxooctadecanoyl-CoA(4-) + NADPH <=> 3-hydroxyoctadecanoyl-CoA(4-) + NADP(+)  (intracellular)
   Genes: SACOL1245 or SACOL1299
   KEGG R07759

5. R07762 (MNXR36453_i), EC 2.3.1.179, 2.3.1.199, 2.3.1.41
   CO(2) + 3-Oxostearoyl-[acp] + holo-[acyl-carrier protein] <=> carboxyacetyl-[acyl-carrier protein] + palmitoyl-[acyl-carrier protein]  (intracellular)
   Genes: SACOL0988
   KEGG R07762

6. Palmitoyl-CoA hydrolase (MNXR1988_i), EC 3.1.2.2, 3.1.2.22
   H2O + palmitoyl-CoA <=> H(+) + palmitate + CoA  (intracellular)
   Genes: SACOL0214
   KEGG R01274

Genes: SACOL1016, SACOL2091, SACOL0988, SACOL1245, SACOL1299, SACOL0214